777.26 (emmamglass/PATHGENN): genome-scale metabolic model of Coxiella burnetii
File 777.26.sbml in the GitHub repository emmamglass/PATHGENN.

The model has 918 reactions, 1018 metabolites and 611 genes. Metabolites by compartment: cytosol 980, extracellular 38.
The model file names no subsystems; reactions are grouped by the subsystem or pathway that their identifiers have in BiGG, VMH, KEGG or MetaCyc, so a group may be only a fragment of its pathway.

Subsystems (reactions, genes):
- Reactions with no subsystem: 71, 83
- Purine metabolism: 62, 61
- Pyrimidine metabolism: 56, 38
- Exchange and demand reactions: 42, 0
- Transport: 35, 0
- Fatty acid biosynthesis: 33, 21
- Glycolysis / Gluconeogenesis: 22, 31
- Porphyrin and chlorophyll metabolism: 21, 20
- Metabolism of xenobiotics by cytochrome P450: 20, 4
- Ubiquinone and other terpenoid-quinone biosynthesis: 20, 14
- Valine, leucine and isoleucine degradation: 18, 14
- Glycine, serine and threonine metabolism: 18, 24
- Phenylalanine, tyrosine and tryptophan biosynthesis: 18, 18
- Glycerophospholipid metabolism: 17, 13
- Arginine and proline metabolism: 17, 12
- Lipopolysaccharide biosynthesis: 17, 19
- Alanine, aspartate and glutamate metabolism: 17, 19
- Cysteine and methionine metabolism: 15, 13
- Folate biosynthesis: 15, 11
- One carbon pool by folate: 14, 11
- Nicotinate and nicotinamide metabolism: 14, 18
- Fatty acid elongation: 13, 5
- Citrate cycle (TCA cycle): 13, 14
- Pentose phosphate pathway: 12, 13
- Fructose and mannose metabolism: 11, 12
- Amino sugar and nucleotide sugar metabolism: 11, 12
- Chlorocyclohexane and chlorobenzene degradation: 9, 3
- Pantothenate and CoA biosynthesis: 9, 7
- Vitamin B6 metabolism: 9, 8
- Lysine biosynthesis: 9, 12
- Steroid biosynthesis: 9, 3
- Methane metabolism: 9, 12
- Terpenoid backbone biosynthesis: 9, 8
- Fatty Acid Degradation: 9, 10
- Thiamine metabolism: 9, 6
- Phenylalanine metabolism: 8, 9
- Drug metabolism - other enzymes: 8, 10
- Riboflavin metabolism: 8, 7
- Pyruvate metabolism: 7, 7
- Biotin metabolism: 7, 7
- Propanoate metabolism: 7, 6
- Glutathione metabolism: 6, 6
- Peptidoglycan biosynthesis: 6, 9
- Galactose metabolism: 6, 4
- Chloroalkane and chloroalkene degradation: 5, 5
- Tryptophan metabolism: 5, 5
- beta-Alanine metabolism: 5, 6
- Glyoxylate and dicarboxylate metabolism: 5, 11
- Starch and sucrose metabolism: 5, 8
- Selenocompound metabolism: 5, 15
- C5-Branched dibasic acid metabolism: 5, 6
- Pentose and glucuronate interconversions: 5, 6
- Streptomycin biosynthesis: 5, 7
- Sulfur metabolism: 4, 8
- D-Glutamine and D-glutamate metabolism: 4, 5
- Drug metabolism - cytochrome P450: 4, 4
- Lysine degradation: 4, 4
- Ether lipid metabolism: 3, 3
- Geraniol degradation: 3, 3
- Taurine and hypotaurine metabolism: 3, 4
- Aminobenzoate degradation: 3, 3
- Inositol phosphate metabolism: 3, 3
- Histidine metabolism: 3, 2
- D-Alanine metabolism: 3, 4
- Biosynthesis of unsaturated fatty acids: 3, 5
- fatty acid beta-oxidation II (peroxisome): 3, 4
- Carbon fixation in photosynthetic organisms: 2, 2
- Retinol metabolism: 2, 3
- Naphthalene degradation: 2, 2
- Aminoacyl-tRNA biosynthesis: 2, 3
- Benzoate degradation: 2, 2
- Phenylpropanoid biosynthesis: 2, 2
- Nitrogen metabolism: 2, 4
- Butanoate metabolism: 2, 2
- molybdenum cofactor biosynthesis: 2, 3
- Fluorobenzoate degradation: 2, 1
- Toluene degradation: 2, 1
- Limonene and pinene degradation: 2, 2
- Cyanoamino acid metabolism: 2, 1
- pyruvate fermentation to acetate and lactate I: 1, 9
- superpathway of cytosolic glycolysis (plants), pyruvate dehydrogenase and TCA cycle: 1, 3
- Synthesis and degradation of ketone bodies: 1, 1
- Biosynthesis of ansamycins: 1, 1
- Styrene degradation: 1, 1
- Lipoic acid metabolism: 1, 1
- Biosynthesis of vancomycin group antibiotics: 1, 1
- Polyketide sugar unit biosynthesis: 1, 2
- superpathway of seleno-compound metabolism: 1, 2
- Tyrosine metabolism: 1, 2
- Glycerolipid metabolism: 1, 1
- Ascorbate and aldarate metabolism: 1, 1
- Biosynthesis of siderophore group nonribosomal peptides: 1, 1
- N-Glycan biosynthesis: 1, 4
- superpathway of (Kdo)2-lipid A biosynthesis: 1, 1
- Butirosin and neomycin biosynthesis: 1, 1
- enterobacterial common antigen biosynthesis: 1, 2
- Valine, leucine and isoleucine biosynthesis: 1, 1
- S-methyl-5'-thioadenosine degradation III: 1, 1
- cyanate degradation: 1, 1
- Biosynthesis of type II polyketide products: 1, 1
- Kdo transfer to lipid IVA III (Chlamydia): 1, 3
- sulfide oxidation III (persulfide dioxygenase): 1, 1
- unsaturated, even numbered fatty acid beta-oxidation: 1, 1
- Biosynthesis of 12-, 14- and 16-membered macrolides: 1, 1
- glycerol degradation V: 1, 1
- beta-alanine biosynthesis II: 1, 1
- Sphingolipid metabolism: 1, 1
- Steroid hormone biosynthesis: 1, 1
- Glycosphingolipid biosynthesis - ganglio series: 1, 1
- Penicillin and cephalosporin biosynthesis: 1, 1
- L-leucine degradation I: 1, 0
- thiazole biosynthesis III (eukaryotes): 1, 0
- iron reduction and absorption: 1, 0
- thiazole component of thiamine diphosphate biosynthesis IV: 1, 0
- superpathway of fatty acid biosynthesis initiation (E. coli): 1, 0
- C4 photosynthetic carbon assimilation cycle, NAD-ME type: 1, 0
- L-proline biosynthesis II (from arginine): 1, 0

Biomass reaction Biomass Reaction: 0.4 Protein biosynthesis + 0.15 RNA transcription + 0.05 DNA replication + 0.05 Lipid + 0.2 Cofactor Pool + 20 H2O + 20 ATP => Biomass + 20 ADP + 20 Phosphate